Bile acid metabolism in Escherichia coli 042
Subsystem of Escherichia coli 042 (maitevs/proyecto_redes), a genome-scale metabolic model of Escherichia coli 042. It holds 6 reactions and 2 genes.
The model file names no subsystems; reactions are grouped by the subsystem or pathway that their identifiers have in BiGG, VMH, KEGG or MetaCyc, so a group may be only a fragment of its pathway.

1. 7-alpha-hydroxysteroid dehydrogenase
   Cholate + NAD+ ⇌ 3alpha,12alpha-Dihydroxy-7-oxo-5beta-cholanate + H+ + NADH  (cytosol)

2. Rxn03289
   24(R),25(R)-varanoyl-CoA + NAD+ ⇌ 24-oxo-25(R)-trihydroxycoprostanoyl-CoA + H+ + NADH  (cytosol)
   Genes: EC042_RS22490 or EC042_RS13800

3. Glycodeoxycholate hydrolysis by bile salt hydrolase (EC 3.5.1.24), periplasmatic
   H2O + Glycodeoxycholic Acid → Glycine + Deoxycholic acid  (periplasm)

4. Taurodeoxycholate hydrolysis by bile salt hydrolase (EC 3.5.1.24), periplasmatic
   H2O + Taurodeoxycholate → Deoxycholic acid + Taurine  (periplasm)

5. 7-alpha hydroxysteroid dehydrogenase, NAD+ dependent, cholate specific, periplasmatic
   Cholate [periplasm] + NAD+ [cytosol] ⇌ 3alpha,12alpha-Dihydroxy-7-oxo-5beta-cholanate [periplasm] + H+ [cytosol] + NADH [cytosol]

6. 7-alpha hydroxysteroid dehydrogenase, NAD+ dependent, chenodeoxycholate specific, periplasmatic
   Chenodeoxycholate [periplasm] + NAD+ [cytosol] ⇌ 7-Dehydrochenodeoxycholic acid; 7oxo-3alpha-hydroxy-5beta-cholan-24-oic acid [periplasm] + H+ [cytosol] + NADH [cytosol]